One subsystem of AGORA2 Escherichia coli C 34666, a genome-scale metabolic model of Escherichia coli C 34666, version 2.01: 37 reactions and 41 genes.

1. 2-Aryl-2-methylmalonate carboxy-lyase
   2-Aryl-2-methylmalonate + H+ <-> 2-Arylpropionate + CO2  (cytosol)
   Genes: WP_001283499.1 or ECC34666_RS10515

2. alcophosphamide:NAD+ oxidoreductase
   Aldophosphamide + H+ + NADH <-> Alcophosphamide + NAD+  (cytosol)
   Genes: WP_000855625.1 or WP_000737352.1 or ECC34666_RS16095 or ECC34666_RS15100 or ECC34666_RS00880 or ECC34666_RS04370 or ECC34666_RS21465

3. 2-carboxybenzaldehyde dehydrogenase
   H2O + NAD+ + o-Formylbenzoic acid <-> 2 H+ + NADH + Phthalate  (cytosol)
   Genes: ECC34666_RS05260 or WP_001375360.1 or WP_001374335.1

4. Cyclohexylamine:oxygen oxidoreductase (deaminating)
   Cyclohexylamine + H2O + O2 -> Cyclohexanone + Hydrogen peroxide + Ammonium  (cytosol)
   Genes: WP_001693022.1 or ECC34666_RS09530

5. (1-Hydroxycyclohexan-1-yl)acetyl-CoA cyclohexanone-lyase
   (1-Hydroxycyclohexan-1-yl)acetyl-CoA <-> Acetyl-CoA + Cyclohexanone + H+  (cytosol)
   Genes: WP_001013496.1 or ECC34666_RS21340

6. cis-3-Chloro-2-propene-1-ol:NAD+ oxidoreductase
   cis-3-Chloro-2-propene-1-ol + NAD+ <-> cis-3-Chloroallyl aldehyde + H+ + NADH  (cytosol)
   Genes: ECC34666_RS16095 or WP_000737352.1 or WP_000855625.1 or ECC34666_RS00880 or ECC34666_RS04370 or ECC34666_RS21465 or ECC34666_RS15100

7. Cephalosporin-C acetylhdrolase
   Cephalosporin C + H2O <-> Acetate + Deacetylcephalosporin C + H+  (cytosol)
   Genes: WP_001296987.1

8. Malonyl-CoA:3,4-dichloroaniline N-malonyltransferase
   3,4-Dichloroaniline + Malonyl-CoA <-> N-(3,4-Dichlorophenyl)-malonamate + CoA  (cytosol)
   Genes: WP_000187896.1 or ECC34666_RS15170

9. Dichloromethane chloride-lyase (chloride-hydrolysing)
   Dichloromethane + H2O <-> 2 Hydrochloric Acid + formaldehyde  (cytosol)
   Genes: ECC34666_RS03270 or WP_000281680.1 or ECC34666_RS07150

10. formaldehyde:NAD+ oxidoreductase (mycothiol-formylating)
   formaldehyde + Mycothiol + NAD+ <-> H+ + NADH + S-Formylmycothiol  (cytosol)
   Genes: WP_001374335.1 or WP_001375360.1 or ECC34666_RS05260

11. 5,6-dihydro-5-fluorouracil amidohydrolase
   5,6-Dihydro-5-fluorouracil + H2O <-> alpha-Fluoro-beta-ureidopropionic acid + H+  (cytosol)
   Genes: ECC34666_RS01525

12. 5-deoxy-5-fluorocytidine aminohydrolase
   5-Deoxy-5-fluorocytidine + H2O + H+ <-> 5-Deoxy-5-fluorouridine + Ammonium  (cytosol)
   Genes: ECC34666_RS20510

13. N-Formimino-L-aspartate iminohydrolase
   H2O + N-Formimino-L-aspartate <-> N-Formyl-L-aspartate + Ammonium  (cytosol)
   Genes: ECC34666_RS20575

14. ATP:5-fluorodeoxyuridine 5-phosphotransferase
   5-Fluorodeoxyuridine + ATP <-> 5-Fluorodeoxyuridine monophosphate + ADP  (cytosol)
   Genes: WP_003957348.1

15. ATP:5-fluorouridine 5-phosphotransferase
   5-Fluorouridine + ATP <-> 5-Fluorouridine monophosphate + ADP  (cytosol)
   Genes: WP_000808373.1 or ECC34666_RS08465

16. 5-fluorouridine monophosphate:diphosphate phospho-alpha-D-ribosyl-transferase
   5-Fluorouracil + H+ + 5-Phospho-alpha-D-ribose 1-diphosphate <-> 5-Fluorouridine monophosphate + Diphosphate  (cytosol)
   Genes: WP_000334220.1 or ECC34666_RS10840

17. ATP:guanidinoethyyl-methyl-phosphate phosphotransferase
   ATP + Guanidinoethyl methyl phosphate <-> ADP + H+ + N-Phosphoguanidinoethyl methyl phosphate  (cytosol)
   Genes: WP_000529576.1 or ECC34666_RS09890

18. 3-hydroxybenzaldehyde:NADP+ oxidoreductase
   3-Hydroxybenzaldehyde + H2O + NADP+ <-> 3-Hydroxybenzoate + 2 H+ + NADPH  (cytosol)
   Genes: WP_001374986.1

19. 4-Hydroxybenzoylformate carboxy-lyase
   4-Hydroxybenzoylformate + H+ <-> 4-Hydroxybenzaldehyde (iJN746) + CO2  (cytosol)
   Genes: ECC34666_RS13340

20. Trichloroethanol:NAD+ Oxidoreductase, EC 1.1.1.1
   Chloral Hydrate + H+ + NADH -> Trichloroethanol + H2O + NAD+  (cytosol)
   Genes: ECC34666_RS15100 or ECC34666_RS21465 or ECC34666_RS00880 or ECC34666_RS04370 or ECC34666_RS16095 or WP_000855625.1 or WP_000737352.1
   KEGG R07105

21. 4-Hydroxymethylsalicylaldehyde: NAD+ Oxidoreductase
   2-Hydroxy-4-hydroxymethyl-benzaldehyde + H2O + NAD+ <-> 4-Hydroxymethylsalicylate + 2 H+ + NADH  (cytosol)
   Genes: WP_001374335.1 or ECC34666_RS05260 or WP_001375360.1

22. 1-Hydroxy-2-naphthaldehyde: NAD+ Oxidoreductase
   1-Hydroxy-2-naphthaldehyde + H2O + NAD+ <-> 1-Hydroxy-2-naphthoate + 2 H+ + NADH  (cytosol)
   Genes: WP_001375360.1 or ECC34666_RS05260 or WP_001374335.1

23. 2-hydroxy-6-oxocyclohexane-1-carbonyl-CoA hydrolase (decyclizing)
   6-Oxo-2-hydroxycyclohexane-1-carboxyl-CoA + H2O <-> 3-Hydroxypimelyl-CoA + H+  (cytosol)
   Genes: ECC34666_RS11625 or WP_000425460.1 or ECC34666_RS21325

24. 4-hydroxy-5-phenyltetrahydro-1,3-oxazin-2-one:NAD+ oxidoreductase
   4-Hydroxy-5-phenyltetrahydro-1,3-oxazin-2-one + NAD+ <-> 5-Phenyl-1,3-oxazinane-2,4-dione + H+ + NADH  (cytosol)
   Genes: ECC34666_RS04370 or ECC34666_RS00880 or ECC34666_RS21465 or ECC34666_RS15100 or WP_000855625.1 or WP_000737352.1 or ECC34666_RS16095

25. 3-Isopropylbut-3-enoyl-CoA thioesterase
   3-Isopropylbut-3-enoyl-CoA + H2O <-> 3-Isopropylbut-3-enoic acid + CoA + 2 H+  (cytosol)
   Genes: WP_000425460.1 or ECC34666_RS21325 or ECC34666_RS11625

26. 2-Ketocyclohexane-1-carboxyl-CoA Hydrolase
   2-Oxocyclohexane-1-carbonyl-CoA + H2O <-> 2 H+ + Pimeloyl-CoA  (cytosol)
   Genes: ECC34666_RS11625 or ECC34666_RS21325 or WP_000425460.1

27. p-Methylbenzaldehyde:NADP+ oxidoreductase
   H2O + NADP+ + p-Formyltoluene <-> 2 H+ + NADPH + Toluate  (cytosol)
   Genes: WP_001374986.1

28. ATP:5-methyldeoxycytidine-5-phosphate phosphotransferase
   ATP + Deoxy-5-methylcytidylate <-> 5-Methyldeoxycytidine diphosphate + ADP  (cytosol)
   Genes: WP_003952410.1

29. 3-Methylsalicylaldehyde: NAD+ Oxidoreductase
   H2O + 2-Hydroxy-3-methylbenzaldehyde + NAD+ <-> 3-Methylsalicylate + 2 H+ + NADH  (cytosol)
   Genes: WP_001374335.1 or WP_001375360.1 or ECC34666_RS05260

30. 1-Naphthaldehyde: NAD+ Oxidoreductase
   1-Naphthaldehyde + H2O + NAD+ <-> alpha-Naphthoic acid + 2 H+ + NADH  (cytosol)
   Genes: ECC34666_RS05260 or WP_001375360.1 or WP_001374335.1

31. 2-Naphthaldehyde: NAD+ Oxidoreductase
   2-Naphthaldehyde + H2O + NAD+ <-> beta-Naphthoic acid + 2 H+ + NADH  (cytosol)
   Genes: ECC34666_RS05260 or WP_001375360.1 or WP_001374335.1

32. Penicillin hydrolase
   H2O + Penicillin <-> H+ + Penicilloic acid  (cytosol)
   Genes: ECC34666_RS01525

33. Penicillin G Hydrolase
   H2O + Penicillin G -> Benzylpenicilloic acid + H+  (cytosol)
   Genes: ECC34666_RS01525

34. 2-phenyl-1,3-propanediol monocarbamate:NAD+ oxidoreductase
   2-Phenyl-1,3-propanediol monocarbamate + NAD+ <-> 3-Carbamoyl-2-phenylpropionaldehyde + H+ + NADH  (cytosol)
   Genes: ECC34666_RS16095 or WP_000737352.1 or WP_000855625.1 or ECC34666_RS00880 or ECC34666_RS21465 or ECC34666_RS04370 or ECC34666_RS15100

35. trans-3-Chloro-2-propene-1-ol:NAD+ oxidoreductase
   NAD+ + trans-3-Chloro-2-propene-1-ol <-> H+ + NADH + trans-3-Chloroallyl aldehyde  (cytosol)
   Genes: ECC34666_RS15100 or ECC34666_RS00880 or ECC34666_RS21465 or ECC34666_RS04370 or ECC34666_RS16095 or WP_000855625.1 or WP_000737352.1

36. 6-thioinosine 5-monophosphate:NAD+ oxidoreductase
   6-Thioinosine 5-monophosphate + H2O + NAD+ <-> 6-Thioxanthine 5-monophosphate + H+ + NADH  (cytosol)
   Genes: WP_001299507.1

37. ATP:viomycin O-phosphotransferase
   ATP + Viomycin <-> ADP + H+ + O-Phosphoviomycin  (cytosol)
   Genes: WP_000002907.1 or ECC34666_RS23080

Subsystem: Xenobiotics metabolism